Metabolism of xenobiotics by cytochrome P450 in Ruminococcus sp. CAG:563 (metagenomic species pangenome msp_0708)
Subsystem of Gut microbiome atlas model msp_0708, a genome-scale metabolic model of Ruminococcus sp. CAG:563 (metagenomic species pangenome msp_0708). It holds 19 reactions.
The model file names no subsystems; reactions are grouped by the subsystem or pathway that their identifiers have in BiGG, VMH, KEGG or MetaCyc, so a group may be only a fragment of its pathway.

reaction | equation | compartment | EC | gene rule | PMID
1,2-Dihydronaphthalene-1,2-diol dehydrogenase | NADP + 1,2-Dihydronaphthalene-1,2-diol => NADPH + H+ + 1,2-Naphthalenediol | cytosol | 1.3.1.20 | - | -
2,2-Dichloroacetaldehyde:glutathione R-transferase | S-(2,2-Dichloro-1-hydroxy)ethyl glutathione => GSH + 2,2-Dichloroacetaldehyde | cytosol | 2.5.1.18 | - | -
RX:glutathione R-transferase | GSH + (1R,2S)-Naphthalene epoxide => (1R)-Hydroxy-(2R)-glutathionyl-1,2-dihydronaphthalene | cytosol | 2.5.1.18 | - | -
RX:glutathione R-transferase | GSH + (1S,2R)-Naphthalene epoxide => (1R)-Glutathionyl-(2R)-hydroxy-1,2-dihydronaphthalene | cytosol | 2.5.1.18 | - | -
RX:glutathione R-transferase | GSH + (1S,2R)-Naphthalene epoxide => (1S)-Hydroxy-(2S)-glutathionyl-1,2-dihydronaphthalene | cytosol | 2.5.1.18 | - | -
1-Nitronaphthalene-7,8-oxide:glutathione R-transferase | GSH + 1-Nitronaphthalene-7,8-oxide => 1-Nitro-7-hydroxy-8-glutathionyl-7,8-dihydronaphthalene | cytosol | 2.5.1.18 | - | -
1-Nitronaphthalene-7,8-oxide:glutathione R-transferase | GSH + 1-Nitronaphthalene-7,8-oxide => 1-Nitro-7-glutathionyl-8-hydroxy-7,8-dihydronaphthalene | cytosol | 2.5.1.18 | - | -
1-Nitronaphthalene-5,6-oxide:glutathione R-transferase | GSH + 1-Nitronaphthalene-5,6-oxide => 1-Nitro-5-hydroxy-6-glutathionyl-5,6-dihydronaphthalene | cytosol | 2.5.1.18 | - | -
1-Nitronaphthalene-5,6-oxide:glutathione R-transferase | GSH + 1-Nitronaphthalene-5,6-oxide => 1-Nitro-5-glutathionyl-6-hydroxy-5,6-dihydronaphthalene | cytosol | 2.5.1.18 | - | -
Bromobenzene-3,4-oxide:glutathione R-transferase | GSH + Bromobenzene-3,4-oxide <=> 3,4-Dihydro-3-hydroxy-4-S-glutathionyl bromobenzene | cytosol | 2.5.1.18 | - | -
Bromobenzene-2,3-oxide:glutathione R-transferase | GSH + Bromobenzene-2,3-oxide <=> 2,3-Dihydro-2-S-glutathionyl-3-hydroxy bromobenzene | cytosol | 2.5.1.18 | - | -
Benzo[a]pyrene-4,5-oxide:glutathione R-transferase | GSH + Benzo[a]pyrene-4,5-oxide => 4,5-Dihydro-4-hydroxy-5-S-glutathionyl-benzo[a]pyrene | cytosol | 2.5.1.18 | - | -
Benzo[a]pyrene-7,8-diol:glutathione R-transferase | GSH + Benzo[a]pyrene-7,8-diol <=> H2O + 7,8-Dihydro-7-hydroxy-8-S-glutathionyl-benzo[a]pyrene | cytosol | 2.5.1.18 | - | -
1,1-Dichloroethylene epoxide:glutathione R-transferase | GSH + 2,2-Dichlorooxirane <=> H+ + Cl- + 2-(S-Glutathionyl)acetyl chloride | cytosol | 2.5.1.18 | - | -
Chloroacetyl chloride:glutathione R-transferase | GSH + Chloroacetyl chloride <=> H+ + Cl- + S-(2-Chloroacetyl)glutathione | cytosol | 2.5.1.18 | - | -
Trichloroethene:glutathione R-transferase | GSH + TCE <=> H+ + Cl- + DCVG | cytosol | 2.5.1.18 | - | -
2-(S-Glutathionyl)acetyl chloride:glutathione R-transferase | GSH + 2-(S-Glutathionyl)acetyl chloride <=> H+ + Cl- + 2-(S-Glutathionyl)acetyl glutathione | cytosol | 2.5.1.18 | - | -
1,2-Dibromoethane:glutathione R-transferase | GSH + 1,2-Dibromoethane <=> H+ + 2 HBr + Glutathione episulfonium ion | cytosol | 2.5.1.18 | - | -
2-Bromoacetaldehyde:glutathione R-transferase | GSH + 2-Bromoacetaldehyde <=> H+ + HBr + S-(Formylmethyl)glutathione | cytosol | 2.5.1.18 | - | -